Organism: Mus musculus
Category: Metabolic
Propagated by homology from PW035121

Summary:
A triglyceride (TG, triacylglycerol, TAG, or triacylglyceride) is an ester derived from glycerol and three fatty acids. Triglycerides are the main constituents of body fat in humans and other animals, as well as vegetable fat. They are also present in the blood to enable the bidirectional transference of adipose fat and blood glucose from the liver, and are a major component of human skin oils. (Wikipedia) De novo biosynthesis of triglycerides is also known as the phosphatidic acid pathway, and it is mainly associated with the liver and adipose tissue. All membrane-localized enzymes are coloured dark green in the image. First, dihydroxyacetone phosphate (or glycerone phosphate) from glycolysis is used by the cytosolic enzyme glycerol-3-phosphate dehydrogenase [NAD(+)] to synthesize sn-glycerol 3-phosphate. Second, the mitochondrial outer membrane enzyme glycerol-3-phosphate acyltransferase esterifies an acyl-group to the sn-1 position of sn-glycerol 3-phosphate to form 1-acyl-sn-glycerol 3-phosphate (lysophosphatidic acid or LPA). The next three steps are localized to the endoplasmic reticulum membrane. The enzyme 1-acyl-sn-glycerol-3-phosphate acyltransferase converts LPA into phosphatidic acid (1,2-diacyl-sn-glycerol 3-phosphate) by esterifying an acyl-group to the sn-2 position of the glycerol backbone. Next, magnesium-dependent phosphatidate phosphatase catalyzes the conversion of phosphatidic acid into diacylglycerol. Last, the enzyme diacylglycerol O-acyltransferase synthesizes triacylglycerol from diacylglycerol and a fatty acyl-CoA.

Proteins:
Glycerol-3-phosphate dehydrogenase [NAD(+)], cytoplasmic (Gpd1, P13707); Glycerol-3-phosphate dehydrogenase [NAD(+)], cytoplasmic (Gpd1, Q5DTS5); Glycerol-3-phosphate acyltransferase; 1-acyl-sn-glycerol-3-phosphate acyltransferase

Genes in the diagram:
Gpam, Agpat1, Lpin1, Dgat1

Metabolites:
Coenzyme A; DG(20:0/i-17:0/0:0); Dihydroxyacetone phosphate; Eicosanoyl-CoA; Glycerol 3-phosphate; Hydrogen Ion; Isoheptadecanoyl-CoA; LysoPA(20:0/0:0); NAD; NADH; PA(20:0/i-17:0); Pentadecanoyl-CoA; Phosphate; TG(20:0/i-17:0/15:0); Water

Reactions among these elements:
1. Dihydroxyacetone phosphate + NADH => Glycerol 3-phosphate + NAD; catalyst: Glycerol-3-phosphate dehydrogenase [NAD(+)], cytoplasmic (Gpd1)
2. Eicosanoyl-CoA + Glycerol 3-phosphate => Coenzyme A + LysoPA(20:0/0:0); catalyst: Glycerol-3-phosphate acyltransferase (Gpam)
3. LysoPA(20:0/0:0) + Isoheptadecanoyl-CoA => Coenzyme A + PA(20:0/i-17:0); catalyst: 1-Acyl-sn-glycerol-3-phosphate acyltransferase (Agpat2)
4. PA(20:0/i-17:0) + Water => DG(20:0/i-17:0/0:0) + Phosphate; catalyst: Phosphatidate phosphatase (Lpin1)
5. DG(20:0/i-17:0/0:0) + Pentadecanoyl-CoA => TG(20:0/i-17:0/15:0) + Coenzyme A; catalyst: Diacylglycerol O-acyltransferase

Pathway: De Novo Triacylglycerol Biosynthesis TG(20:0/i-17:0/15:0) (PW142425)